Reactions with no subsystem in an organism or community that the file does not name (part 2 of 2)
Subsystem of AAA044D11 (celawson87/reverseEcology), a genome-scale metabolic model of an organism or community that the file does not name. It holds 172 reactions and 73 genes.

88. Phosphatidylglycerol synthase (n-C16:1), EC 2.7.8.5
   CDP-1,2-dihexadec-9-enoylglycerol + Glycerol-3-phosphate <=> Phosphatidylglycerophosphate dihexadec-9-enoyl + CMP  (cytosol)
   Genes: AAA044D11_CDS_1640 or AAA044D11_CDS_1268 or AAA044D11_CDS_2333

89. Phosphatidylglycerol synthase (n-C14:0), EC 2.7.8.5
   CDP-1,2-ditetradecanoylglycerol + Glycerol-3-phosphate <=> Phosphatidylglycerophosphate ditetradecanoyl + CMP  (cytosol)
   Genes: AAA044D11_CDS_1640 or AAA044D11_CDS_1268 or AAA044D11_CDS_2333

90. isopentadecanoyl-CDPdiacylglycerol:sn-glycerol-3-phosphate 3-phosphatidyltransferase, EC 2.7.8.5
   CDP-1,2-diisopentadecanoylglycerol + Glycerol-3-phosphate <=> Diisopentadecanoylphosphatidylglycerophosphate + CMP  (cytosol)
   Genes: AAA044D11_CDS_1640 or AAA044D11_CDS_1268 or AAA044D11_CDS_2333

91. anteisoheptadecanoyl-CDPdiacylglycerol:sn-glycerol-3-phosphate 3-phosphatidyltransferase, EC 2.7.8.5
   CDP-1,2-dianteisoheptadecanoylglycerol + Glycerol-3-phosphate <=> Dianteisoheptadecanoylphosphatidylglycerophosphate + CMP  (cytosol)
   Genes: AAA044D11_CDS_1640 or AAA044D11_CDS_1268 or AAA044D11_CDS_2333

92. 2-Acetolactate methylmutase, EC 5.4.99.3
   ALCTT <=> 2-Oxo-3-hydroxyisovalerate  (cytosol)
   Genes: AAA044D11_CDS_2229

93. PPTT, EC 2.5.1.-, 2.5.1.33
   Isopentenyldiphosphate + pendp => PPi + all-trans-Hexaprenyl diphosphate  (cytosol)
   Genes: AAA044D11_CDS_1362

94. trans-hexaprenyltranstransferase, EC 2.5.1.-, 2.5.1.30
   all-trans-Hexaprenyl diphosphate + Isopentenyldiphosphate => PPi + all-trans-Heptaprenyl diphosphate  (cytosol)
   Genes: AAA044D11_CDS_1362

95. rxn12008, EC 2.5.1.-
   all-trans-Heptaprenyl diphosphate + Isopentenyldiphosphate => PPi + Farnesylfarnesylgeraniol  (cytosol)
   Genes: AAA044D11_CDS_1362

96. (E)-octaprenyl-diphosphate:isopentenyl-diphosphate, EC 2.5.1.-, 2.5.1.84, 2.5.1.85
   Farnesylfarnesylgeraniol + Isopentenyldiphosphate => PPi + Solanesyl diphosphate  (cytosol)
   Genes: AAA044D11_CDS_1362

97. palmitoyl-1-acylglycerol-3-phosphate O-acyltransferase, EC 2.3.1.51
   1-hexadecanoyl-sn-glycerol 3-phosphate + Palmitoyl-CoA => CoA + 1,2-dihexadecanoyl-sn-glycerol 3-phosphate  (cytosol)
   Genes: AAA044D11_CDS_1530 or AAA044D11_CDS_1512 or AAA044D11_CDS_1974

98. isohexadecanoyl-lipoteichoic acid synthesis (n=24), linked, N-acetylglucosamine substituted, EC 2.7.8.-
   24 UDP-N-acetylglucosamine + Isohexadecanoyllipoteichoic acid (n=24), linked, unsubstituted <=> 24 UDP + Isohexadecanoyllipoteichoic acid (n=24), linked, N-acetyl-D-glucosamine  (cytosol)
   Genes: AAA044D11_CDS_1927 or AAA044D11_CDS_1653

99. stearoyl-lipoteichoic acid synthesis (n=24), linked, N-acetylglucosamine substituted, EC 2.7.8.-
   Stearoyllipoteichoic acid (n=24), linked, unsubstituted + 24 UDP-N-acetylglucosamine <=> Stearoyllipoteichoic acid (n=24), linked, N-acetyl-D-glucosamine + 24 UDP  (cytosol)
   Genes: AAA044D11_CDS_1927 or AAA044D11_CDS_1653

100. FACOAL160(ISO), EC 6.2.1.3
   CoA + H+ + fa6 + ATP => PPi + AMP + fa6coa  (cytosol)
   Genes: AAA044D11_CDS_1583 or AAA044D11_CDS_1508

101. 7-methyl-trans-oct-2-enoyl-ACP:NAD+ oxidoreductase (A-specific), EC 1.3.1.0
   NADH + H+ + 7-methyl-trans-oct-2-enoyl-ACP => NAD + 7-methyl-octanoyl-ACP  (cytosol)
   Genes: AAA044D11_CDS_1958

102. 7-methyl-octanoyl-ACP:malonyl-[acyl-carrier-protein] C-acyltransferase (decarboxylating), EC 2.3.1.0
   7-methyl-octanoyl-ACP + H+ + Malonyl-acyl-carrierprotein- => CO2 + 9-methyl-3-oxo-decanoyl-ACP + ACP  (cytosol)
   Genes: AAA044D11_CDS_2008 and AAA044D11_CDS_2010

103. 9-methyl-3-oxo-decanoyl-ACP:NADP+ oxidoreductase, EC 1.1.1.0
   H+ + 9-methyl-3-oxo-decanoyl-ACP + NADPH <=> NADP + 9-methyl-3-hydroxy-decanoyl-ACP  (cytosol)
   Genes: AAA044D11_CDS_2161 or AAA044D11_CDS_2069 or AAA044D11_CDS_1957 or AAA044D11_CDS_1379 or AAA044D11_CDS_2029 or AAA044D11_CDS_2164 or AAA044D11_CDS_1580 or AAA044D11_CDS_2149 or AAA044D11_CDS_2018 or AAA044D11_CDS_1576

104. 15-methyl-trans-hexa-dec-2-enoyl-ACP:NAD+ oxidoreductase (A-specific), EC 1.3.1.0
   NADH + H+ + 15-methyl-trans-hexa-dec-2-enoyl-ACP => NAD + 15-methyl-hexa-decanoyl-ACP  (cytosol)
   Genes: AAA044D11_CDS_1958

105. Dihydrolipoamide:NAD+ oxidoreductase, EC 1.8.1.4
   NAD + Dihydrolipoamide <=> H+ + Lipoamide + NADH  (cytosol)
   Genes: AAA044D11_CDS_1537

106. 4-methyl-trans-hex-2-enoyl-ACP:NAD+ oxidoreductase (A-specific), EC 1.3.1.0
   NADH + 4-methyl-trans-hex-2-enoyl-ACP + H+ => 4-methyl-hexanoyl-ACP + NAD  (cytosol)
   Genes: AAA044D11_CDS_1958

107. 4-methyl-hexanoyl-ACP:malonyl-[acyl-carrier-protein] C-acyltransferase (decarboxylating), EC 2.3.1.0
   4-methyl-hexanoyl-ACP + H+ + Malonyl-acyl-carrierprotein- => CO2 + ACP + 6-methyl-3-oxo-octanoyl-ACP  (cytosol)
   Genes: AAA044D11_CDS_2008 and AAA044D11_CDS_2010

108. 6-methyl-3-oxo-octanoyl-ACP:NADP+ oxidoreductase, EC 1.1.1.0
   6-methyl-3-oxo-octanoyl-ACP + H+ + NADPH <=> NADP + 6-methyl-3-hydroxy-octanoyl-ACP  (cytosol)
   Genes: AAA044D11_CDS_2161 or AAA044D11_CDS_2069 or AAA044D11_CDS_1957 or AAA044D11_CDS_1379 or AAA044D11_CDS_2029 or AAA044D11_CDS_2164 or AAA044D11_CDS_1580 or AAA044D11_CDS_2149 or AAA044D11_CDS_2018 or AAA044D11_CDS_1576

109. 1-hexadecanoyl-sn-glycerol 3-phosphate O-acyltransferase (n-C16:0), EC 2.3.1.51
   Palmitoyl-ACP + 1-hexadecanoyl-sn-glycerol 3-phosphate => ACP + 1,2-dihexadecanoyl-sn-glycerol 3-phosphate  (cytosol)
   Genes: AAA044D11_CDS_1530 or AAA044D11_CDS_1512 or AAA044D11_CDS_1974

110. 12-methyl-trans-tridec-2-enoyl-ACP:NAD+ oxidoreductase (A-specific), EC 1.3.1.0
   NADH + H+ + 12-methyl-trans-tridec-2-enoyl-ACP => NAD + 12-methyl-tridecanoyl-ACP  (cytosol)
   Genes: AAA044D11_CDS_1958

111. 12-methyl-tridecanoyl-ACP:malonyl-[acyl-carrier-protein] C-acyltransferase (decarboxylating), EC 2.3.1.0
   12-methyl-tridecanoyl-ACP + H+ + Malonyl-acyl-carrierprotein- => CO2 + 14-methyl-3-oxo-pentadecanoyl-ACP + ACP  (cytosol)
   Genes: AAA044D11_CDS_2008 and AAA044D11_CDS_2010

112. 14-methyl-3-oxo-pentadecanoyl-ACP:NADP+ oxidoreductase, EC 1.1.1.0
   14-methyl-3-oxo-pentadecanoyl-ACP + H+ + NADPH <=> 14-methyl-3-hydroxy-pentadecanoyl-ACP + NADP  (cytosol)
   Genes: AAA044D11_CDS_2161 or AAA044D11_CDS_2069 or AAA044D11_CDS_1957 or AAA044D11_CDS_1379 or AAA044D11_CDS_2029 or AAA044D11_CDS_2164 or AAA044D11_CDS_1580 or AAA044D11_CDS_2149 or AAA044D11_CDS_2018 or AAA044D11_CDS_1576

113. FACOAL170(ISO), EC 6.2.1.3
   fa11 + CoA + H+ + ATP => fa11coa + AMP + PPi  (cytosol)
   Genes: AAA044D11_CDS_1583 or AAA044D11_CDS_1508

114. citrate hydro-lyase, EC 4.2.1.3
   Citrate <=> Isocitrate  (cytosol)
   Genes: unknown genes and AAA044D11_CDS_1493

115. NADH dehydrogenase (demethylmenaquinone-8 & 0 protons), EC 1.6.5.2, 1.6.5.3
   NADH + H+ + 2-Demethylmenaquinone 8 => NAD + 2-Demethylmenaquinol 8  (cytosol)
   Genes: AAA044D11_CDS_1252 or AAA044D11_CDS_1960

116. 9-methyl-trans-dec-2-enoyl-ACP:NAD+ oxidoreductase (A-specific), EC 1.3.1.0
   NADH + 9-methyl-trans-dec-2-enoyl-ACP + H+ => 9-methyl-decanoyl-ACP + NAD  (cytosol)
   Genes: AAA044D11_CDS_1958

117. 9-methyl-decanoyl-ACP:malonyl-[acyl-carrier-protein] C-acyltransferase (decarboxylating), EC 2.3.1.0
   H+ + Malonyl-acyl-carrierprotein- + 9-methyl-decanoyl-ACP => CO2 + 11-methyl-3-oxo-dodecanoyl-ACP + ACP  (cytosol)
   Genes: AAA044D11_CDS_2008 and AAA044D11_CDS_2010

118. 11-methyl-3-oxo-dodecanoyl-ACP:NADP+ oxidoreductase, EC 1.1.1.0
   H+ + NADPH + 11-methyl-3-oxo-dodecanoyl-ACP <=> 11-methyl-3-hydroxy-dodecanoyl-ACP + NADP  (cytosol)
   Genes: AAA044D11_CDS_2161 or AAA044D11_CDS_2069 or AAA044D11_CDS_1957 or AAA044D11_CDS_1379 or AAA044D11_CDS_2029 or AAA044D11_CDS_2164 or AAA044D11_CDS_1580 or AAA044D11_CDS_2149 or AAA044D11_CDS_2018 or AAA044D11_CDS_1576

119. L-Lactate dehydrogenase (ubiquinone), EC 1.1.2.3
   L-Lactate + Ubiquinone-8 => Ubiquinol-8 + Pyruvate  (cytosol)
   Genes: AAA044D11_CDS_1365

120. 2-Acetolactate pyruvate-lyase (carboxylating), EC 2.2.1.6
   ALCTT + TPP <=> Pyruvate + 2-Hydroxyethyl-ThPP  (cytosol)
   Genes: AAA044D11_CDS_2231 and AAA044D11_CDS_2230

121. (S)-2-Aceto-2-hydroxybutanoate pyruvate-lyase (carboxylating), EC 2.2.1.6
   2-Oxobutyrate + 2-Hydroxyethyl-ThPP <=> 2-Aceto-2-hydroxybutanoate + TPP  (cytosol)
   Genes: AAA044D11_CDS_2231 and AAA044D11_CDS_2230

122. xylose isomerase, EC 5.3.1.5
   D-Glucose <=> D-Fructose  (cytosol)
   Genes: AAA044D11_CDS_2185

123. 4-methyl-trans-pent-2-enoyl-ACP:NAD+ oxidoreductase (A-specific), EC 1.3.1.0
   NADH + H+ + 4-methyl-trans-pent-2-enoyl-ACP => NAD + 4-methyl-pentanoyl-ACP  (cytosol)
   Genes: AAA044D11_CDS_1958

124. 4-methyl-pentanoyl-ACP:malonyl-[acyl-carrier-protein] C-acyltransferase (decarboxylating), EC 2.3.1.0
   4-methyl-pentanoyl-ACP + H+ + Malonyl-acyl-carrierprotein- => CO2 + 6-methyl-3-oxo-heptanoyl-ACP + ACP  (cytosol)
   Genes: AAA044D11_CDS_2008 and AAA044D11_CDS_2010

125. 6-methyl-3-oxo-heptanoyl-ACP:NADP+ oxidoreductase, EC 1.1.1.0
   H+ + 6-methyl-3-oxo-heptanoyl-ACP + NADPH <=> NADP + 6-methyl-3-hydroxy-heptanoyl-ACP  (cytosol)
   Genes: AAA044D11_CDS_2161 or AAA044D11_CDS_2069 or AAA044D11_CDS_1957 or AAA044D11_CDS_1379 or AAA044D11_CDS_2029 or AAA044D11_CDS_2164 or AAA044D11_CDS_1580 or AAA044D11_CDS_2149 or AAA044D11_CDS_2018 or AAA044D11_CDS_1576

126. FACOAL140(ISO), EC 6.2.1.3
   fa1 + CoA + H+ + ATP => PPi + AMP + fa1coa  (cytosol)
   Genes: AAA044D11_CDS_1583 or AAA044D11_CDS_1508

127. 6-methyl-trans-hept-2-enoyl-ACP:NAD+ oxidoreductase (A-specific), EC 1.3.1.0
   6-methyl-trans-hept-2-enoyl-ACP + H+ + NADH => 6-methyl-heptanoyl-ACP + NAD  (cytosol)
   Genes: AAA044D11_CDS_1958

128. 6-methyl-heptanoyl-ACP:malonyl-[acyl-carrier-protein] C-acyltransferase (decarboxylating), EC 2.3.1.0
   6-methyl-heptanoyl-ACP + H+ + Malonyl-acyl-carrierprotein- => CO2 + 8-methyl-3-oxo-nonanoyl-ACP + ACP  (cytosol)
   Genes: AAA044D11_CDS_2008 and AAA044D11_CDS_2010

129. 8-methyl-3-oxo-nonanoyl-ACP:NADP+ oxidoreductase, EC 1.1.1.0
   H+ + NADPH + 8-methyl-3-oxo-nonanoyl-ACP <=> 8-methyl-3-hydroxy-nonanoyl-ACP + NADP  (cytosol)
   Genes: AAA044D11_CDS_2161 or AAA044D11_CDS_2069 or AAA044D11_CDS_1957 or AAA044D11_CDS_1379 or AAA044D11_CDS_2029 or AAA044D11_CDS_2164 or AAA044D11_CDS_1580 or AAA044D11_CDS_2149 or AAA044D11_CDS_2018 or AAA044D11_CDS_1576

130. 8-methyl-trans-dec-2-enoyl-ACP:NAD+ oxidoreductase (A-specific), EC 1.3.1.0
   NADH + 8-methyl-trans-dec-2-enoyl-ACP + H+ => NAD + 8-methyl-decanoyl-ACP  (cytosol)
   Genes: AAA044D11_CDS_1958

131. 8-methyl-decanoyl-ACP:malonyl-[acyl-carrier-protein] C-acyltransferase (decarboxylating), EC 2.3.1.0
   H+ + 8-methyl-decanoyl-ACP + Malonyl-acyl-carrierprotein- => CO2 + 10-methyl-3-oxo-dodecanoyl-ACP + ACP  (cytosol)
   Genes: AAA044D11_CDS_2008 and AAA044D11_CDS_2010

132. 10-methyl-3-oxo-dodecanoyl-ACP:NADP+ oxidoreductase, EC 1.1.1.0
   H+ + NADPH + 10-methyl-3-oxo-dodecanoyl-ACP <=> 10-methyl-3-hydroxy-dodecanoyl-ACP + NADP  (cytosol)
   Genes: AAA044D11_CDS_2161 or AAA044D11_CDS_2069 or AAA044D11_CDS_1957 or AAA044D11_CDS_1379 or AAA044D11_CDS_2029 or AAA044D11_CDS_2164 or AAA044D11_CDS_1580 or AAA044D11_CDS_2149 or AAA044D11_CDS_2018 or AAA044D11_CDS_1576

133. NADH dehydrogenase (menaquinone-8 & 0 protons), EC 1.6.5.3
   NADH + H+ + Menaquinone 8 => Menaquinol 8 + NAD  (cytosol)
   Genes: AAA044D11_CDS_1252 or AAA044D11_CDS_1960

134. FACOAL150(anteiso), EC 6.2.1.3
   CoA + H+ + ATP + fa4 => PPi + AMP + fa4coa  (cytosol)
   Genes: AAA044D11_CDS_1583 or AAA044D11_CDS_1508

135. palmitoyl-lipoteichoic acid synthesis (n=24), linked, N-acetylglucosamine substituted, EC 2.7.8.-
   Palmitoyllipoteichoic acid (n=24), linked, unsubstituted + 24 UDP-N-acetylglucosamine <=> Palmitoyllipoteichoic acid (n=24), linked, N-acetyl-D-glucosamine + 24 UDP  (cytosol)
   Genes: AAA044D11_CDS_1927 or AAA044D11_CDS_1653

136. 1-hexadec-7-enoyl-sn-glycerol 3-phosphate O-acyltransferase (n-C16:1), EC 2.3.1.51
   Hexadecenoyl-ACP + 1-hexadec-9-enoyl-sn-glycerol 3-phosphate => 1,2-dihexadec-9-enoyl-sn-glycerol 3-phosphate + ACP  (cytosol)
   Genes: AAA044D11_CDS_1530 or AAA044D11_CDS_1512 or AAA044D11_CDS_1974

137. adenylate kinase (Inorganic triphosphate)
   H+ + Triphosphate + AMP <=> ADP + PPi  (cytosol)
   Genes: AAA044D11_CDS_1442

138. isotetradecanoyl-lipoteichoic acid synthesis (n=24), linked, N-acetylglucosamine substituted, EC 2.7.8.-
   24 UDP-N-acetylglucosamine + Isotetradecanoyllipoteichoic acid (n=24), linked, unsubstituted <=> Isotetradecanoyllipoteichoic acid (n=24), linked, N-acetyl-D-glucosamine + 24 UDP  (cytosol)
   Genes: AAA044D11_CDS_1927 or AAA044D11_CDS_1653

139. FACOAL170(anteiso), EC 6.2.1.3
   CoA + H+ + ATP + fa12 => PPi + AMP + fa12coa  (cytosol)
   Genes: AAA044D11_CDS_1583 or AAA044D11_CDS_1508

140. 5-methyl-trans-hex-2-enoyl-ACP:NAD+ oxidoreductase (A-specific), EC 1.3.1.0
   NADH + H+ + 5-methyl-trans-hex-2-enoyl-ACP => NAD + 5-methyl-hexanoyl-ACP  (cytosol)
   Genes: AAA044D11_CDS_1958

141. 5-methyl-hexanoyl-ACP:malonyl-[acyl-carrier-protein] C-acyltransferase (decarboxylating), EC 2.3.1.0
   5-methyl-hexanoyl-ACP + H+ + Malonyl-acyl-carrierprotein- => CO2 + 7-methyl-3-oxo-octanoyl-ACP + ACP  (cytosol)
   Genes: AAA044D11_CDS_2008 and AAA044D11_CDS_2010

142. 7-methyl-3-oxo-octanoyl-ACP:NADP+ oxidoreductase, EC 1.1.1.0
   NADPH + 7-methyl-3-oxo-octanoyl-ACP + H+ <=> 7-methyl-3-hydroxy-octanoyl-ACP + NADP  (cytosol)
   Genes: AAA044D11_CDS_2161 or AAA044D11_CDS_2069 or AAA044D11_CDS_1957 or AAA044D11_CDS_1379 or AAA044D11_CDS_2029 or AAA044D11_CDS_2164 or AAA044D11_CDS_1580 or AAA044D11_CDS_2149 or AAA044D11_CDS_2018 or AAA044D11_CDS_1576

143. 1-octadecanoyl-sn-glycerol 3-phosphate O-acyltransferase (n-C18:0), EC 2.3.1.51
   Octadecanoyl-ACP + 1-octadecanoyl-sn-glycerol 3-phosphate => ACP + 1,2-dioctadecanoyl-sn-glycerol 3-phosphate  (cytosol)
   Genes: AAA044D11_CDS_1530 or AAA044D11_CDS_1512 or AAA044D11_CDS_1974

144. L-Lactate dehydrogenase (menaquinone), EC 1.1.2.3
   Menaquinone 8 + L-Lactate => Pyruvate + Menaquinol 8  (cytosol)
   Genes: AAA044D11_CDS_1365

145. isoheptadecanoyl-lipoteichoic acid synthesis (n=24), linked, N-acetylglucosamine substituted, EC 2.7.8.-
   Isoheptadecanoyllipoteichoic acid (n=24), linked, unsubstituted + 24 UDP-N-acetylglucosamine <=> 24 UDP + Isoheptadecanoyllipoteichoic acid (n=24), linked, N-acetyl-D-glucosamine  (cytosol)
   Genes: AAA044D11_CDS_1927 or AAA044D11_CDS_1653

146. 11-methyl-trans-dodec-2-enoyl-ACP:NAD+ oxidoreductase (A-specific), EC 1.3.1.0
   11-methyl-trans-dodec-2-enoyl-ACP + H+ + NADH => NAD + 11-methyl-dodecanoyl-ACP  (cytosol)
   Genes: AAA044D11_CDS_1958

147. 11-methyl-dodecanoyl-ACP:malonyl-[acyl-carrier-protein] C-acyltransferase (decarboxylating), EC 2.3.1.0
   H+ + Malonyl-acyl-carrierprotein- + 11-methyl-dodecanoyl-ACP => CO2 + ACP + 13-methyl-3-oxo-tetra-decanoyl-ACP  (cytosol)
   Genes: AAA044D11_CDS_2008 and AAA044D11_CDS_2010

148. 13-methyl-3-oxo-tetra-decanoyl-ACP:NADP+ oxidoreductase, EC 1.1.1.0
   H+ + NADPH + 13-methyl-3-oxo-tetra-decanoyl-ACP <=> 13-methyl-3-hydroxy-tetra-decanoyl-ACP + NADP  (cytosol)
   Genes: AAA044D11_CDS_2161 or AAA044D11_CDS_2069 or AAA044D11_CDS_1957 or AAA044D11_CDS_1379 or AAA044D11_CDS_2029 or AAA044D11_CDS_2164 or AAA044D11_CDS_1580 or AAA044D11_CDS_2149 or AAA044D11_CDS_2018 or AAA044D11_CDS_1576

149. Undecaprenyl-diphospho-N-acetylmuramoyl-(N-acetylglucosamine)-, EC 6.3.1.2
   Undecaprenyl-diphospho-N-acetylmuramoyl-(N-acetylglucosamine)-L-alanyl-D-glutamyl-L-lysyl-D-alanyl-D-alanine + NH3 + ATP => ADP + Undecaprenyl-diphospho-N-acetylmuramoyl-(N-acetylglucosamine)-L-alanyl-D-glutaminyl-L-lysyl-D-alanyl-D-alanine + H+ + Phosphate  (cytosol)
   Genes: AAA044D11_CDS_1528 or AAA044D11_CDS_2089

150. 3-Hydroxy-2-methylpropanoate:NAD+ oxidoreductase, EC 1.1.1.31
   3-Hydroxyisobutyrate + NAD <=> H+ + NADH + 3-Oxo-2-methylpropanoate  (cytosol)
   Genes: AAA044D11_CDS_2026 or AAA044D11_CDS_1495

151. 2-Methyl-3-oxopropanoate:NAD+ oxidoreductase (CoA-propanoylating), EC 1.2.1.27
   3-Oxo-2-methylpropanoate + CoA + NAD <=> Propionyl-CoA + CO2 + NADH  (cytosol)
   Genes: AAA044D11_CDS_2299

152. aldehyde dehydrogenase (aminoacetaldehyde, NAD)
   H2O + NAD + Aminoacetaldehyde => 2 H+ + Glycine + NADH  (cytosol)
   Genes: AAA044D11_CDS_1192 or AAA044D11_CDS_1191 or AAA044D11_CDS_1671

153. aminopeptidase
   H2O + gly-pro-L => Glycine + L-Proline + H+  (cytosol)
   Genes: AAA044D11_CDS_2050 or AAA044D11_CDS_1787 or AAA044D11_CDS_1443 or (AAA044D11_CDS_2264 or AAA044D11_CDS_1174)

154. aminopeptidase, EC 3.4.13.18
   H2O + Ala-Leu => L-Leucine + L-Alanine  (cytosol)
   Genes: AAA044D11_CDS_2050 or AAA044D11_CDS_1787 or AAA044D11_CDS_1443 or (AAA044D11_CDS_2264 or AAA044D11_CDS_1174)

155. 8-methyl-trans-non-2-enoyl-ACP:NAD+ oxidoreductase (A-specific), EC 1.3.1.0
   NADH + 8-methyl-trans-non-2-enoyl-ACP + H+ => 8-methyl-nonanoyl-ACP + NAD  (cytosol)
   Genes: AAA044D11_CDS_1958

156. 8-methyl-nonanoyl-ACP:malonyl-[acyl-carrier-protein] C-acyltransferase (decarboxylating), EC 2.3.1.0
   8-methyl-nonanoyl-ACP + H+ + Malonyl-acyl-carrierprotein- => CO2 + 10-methyl-3-oxo-undecanoyl-ACP + ACP  (cytosol)
   Genes: AAA044D11_CDS_2008 and AAA044D11_CDS_2010

157. 10-methyl-3-oxo-undecanoyl-ACP:NADP+ oxidoreductase, EC 1.1.1.0
   H+ + NADPH + 10-methyl-3-oxo-undecanoyl-ACP <=> 10-methyl-3-hydroxy-undecanoyl-ACP + NADP  (cytosol)
   Genes: AAA044D11_CDS_2161 or AAA044D11_CDS_2069 or AAA044D11_CDS_1957 or AAA044D11_CDS_1379 or AAA044D11_CDS_2029 or AAA044D11_CDS_2164 or AAA044D11_CDS_1580 or AAA044D11_CDS_2149 or AAA044D11_CDS_2018 or AAA044D11_CDS_1576

158. 14-methyl-trans-hexa-dec-2-enoyl-ACP:NAD+ oxidoreductase (A-specific), EC 1.3.1.0
   NADH + 14-methyl-trans-hexa-dec-2-enoyl-ACP + H+ => NAD + 14-methyl-hexa-decanoyl-ACP  (cytosol)
   Genes: AAA044D11_CDS_1958

159. 1-tetradec-7-enoyl-sn-glycerol 3-phosphate O-acyltransferase (n-C14:1), EC 2.3.1.51
   1-tetradec-7-enoyl-sn-glycerol 3-phosphate + Tetradecenoyl-ACP => 1,2-ditetradec-7-enoyl-sn-glycerol 3-phosphate + ACP  (cytosol)
   Genes: AAA044D11_CDS_1530 or AAA044D11_CDS_1512 or AAA044D11_CDS_1974

160. fatty-acid--CoA ligase (octadecenoate)
   CoA + H+ + ATP + octadecenoate => PPi + AMP + Octadecenoyl-CoA  (cytosol)
   Genes: AAA044D11_CDS_1583 or AAA044D11_CDS_1508

161. anteisopentadecanoyl-lipoteichoic acid synthesis (n=24), linked, N-acetylglucosamine substituted, EC 2.7.8.-
   24 UDP-N-acetylglucosamine + Anteisopentadecanoyllipoteichoic acid (n=24), linked, unsubstituted <=> 24 UDP + Anteisopentadecanoyllipoteichoic acid (n=24), linked, N-acetyl-D-glucosamine  (cytosol)
   Genes: AAA044D11_CDS_1927 or AAA044D11_CDS_1653

162. Glycolate oxidase
   Menaquinone 8 + Glycolate => Menaquinol 8 + Glyoxalate  (cytosol)
   Genes: AAA044D11_CDS_2073 and AAA044D11_CDS_2072 and unknown gene

163. 14-methyl-trans-pentadec-2-enoyl-ACP:NAD+ oxidoreductase (A-specific), EC 1.3.1.0
   NADH + 14-methyl-trans-pentadec-2-enoyl-ACP + H+ => 14-methyl-pentadecanoyl-ACP + NAD  (cytosol)
   Genes: AAA044D11_CDS_1958

164. 1-tetradecanoyl-sn-glycerol 3-phosphate O-acyltransferase (n-C14:0), EC 2.3.1.51
   1-tetradecanoyl-sn-glycerol 3-phosphate + Myristoyl-ACP => ACP + 1,2-ditetradecanoyl-sn-glycerol 3-phosphate  (cytosol)
   Genes: AAA044D11_CDS_1530 or AAA044D11_CDS_1512 or AAA044D11_CDS_1974

165. fatty-acid--CoA ligase (hexadecenoate), peroxisomal
   hexadecenoate + CoA + H+ + ATP => Hexadecenoyl-CoA + AMP + PPi  (cytosol)
   Genes: AAA044D11_CDS_1583 or AAA044D11_CDS_1508

166. isopentadecanoyl-lipoteichoic acid synthesis (n=24), linked, N-acetylglucosamine substituted, EC 2.7.8.-
   24 UDP-N-acetylglucosamine + Isopentadecanoyllipoteichoic acid (n=24), linked, unsubstituted <=> 24 UDP + Isopentadecanoyllipoteichoic acid (n=24), linked, N-acetyl-D-glucosamine  (cytosol)
   Genes: AAA044D11_CDS_1927 or AAA044D11_CDS_1653

167. Ferrocytochrome-c:oxygen oxidoreductase, EC 1.7.2.1, 1.9.3.1
   O2 + 4 Cytochrome c2+ + 4 H+ <=> 4 Cytochrome c3+ + 2 H2O  (cytosol)
   Genes: (AAA044D11_CDS_2277 or AAA044D11_CDS_1292) or (AAA044D11_CDS_2278 or AAA044D11_CDS_1291) or AAA044D11_CDS_2284

168. O-Succinylbenzoyl-CoA 1,4-dihydroxy-2-naphthoate-lyase, EC 4.1.3.36
   Succinylbenzoyl-CoA => 1-4-Dihydroxy-2-naphthoate + CoA  (cytosol)
   Genes: AAA044D11_CDS_1342 or AAA044D11_CDS_1578

169. hydrogen peroxide reductase (thioredoxin), EC 1.11.1.-
   H2O2 + trdrd => trdox + 2 H2O  (cytosol)
   Genes: AAA044D11_CDS_1869

170. peptide-methionine:thioredoxin-disulfide S-oxidoreductase, EC 1.8.4.12
   H2O + trdox + Peptide-L-methionine <=> trdrd + Peptide-L-methionine (R)-S-oxide  (cytosol)
   Genes: AAA044D11_CDS_1397

171. Acetyl-CoA:carbon-dioxide ligase (ADP-forming), EC 6.4.1.2
   Carboxybiotin-carboxyl-carrier protein + Acetyl-CoA => Holo-[carboxylase] + Malonyl-CoA  (cytosol)
   Genes: AAA044D11_CDS_1186 and AAA044D11_CDS_1186

172. biotin-carboxyl-carrier-protein:carbon-dioxide ligase (ADP-forming), EC 6.3.4.14
   H2CO3 + ATP + Holo-[carboxylase] <=> H+ + Carboxybiotin-carboxyl-carrier protein + ADP + Phosphate  (cytosol)
   Genes: AAA044D11_CDS_1189 and AAA044D11_CDS_1189 and unknown genes